porphyrin and chlorophyll metabolism in an organism or community that the file does not name
Subsystem of Model Exported from COBRA Toolbox (emilpaulitz/PCM), a genome-scale metabolic model of an organism or community that the file does not name. It holds 61 reactions and 28 genes.

- O2, oxygen + 2 H+, proton + Coproporphyrinogen_III + 0.639149 prot_G00021 -> 2 H2O, water + Protoporphyrinogen_IX + 2 CO2, carbon dioxide in the chloroplast. coproporphyrinogen III oxidase d0 (EC 1.3.3.3), encoded by ATBla_1_1G12410.
- H2O, water + Adenosine 5-triphosphate + Magnesium_cation + Protoporphyrin + 64.2102 prot_G00223 + 35.7426 prot_G00976 + 119.072 prot_G01389 -> Adenosine 5-diphosphate + Orthophosphate + 3 H+, proton + Magnesium_protoporphyrin in the chloroplast. Mg-protoporphyrin IX magnesio-lyase d0 (EC 6.6.1.1), encoded by ATBla_1_1G17390 and ATBla_1_4G25680 and ATBla_1_5G21540.
- Adenosine 5-diphosphate + Orthophosphate + 3 H+, proton + Magnesium_protoporphyrin + 642.102 prot_G00223 + 357.426 prot_G00976 + 1190.72 prot_G01389 -> H2O, water + Adenosine 5-triphosphate + Magnesium_cation + Protoporphyrin in the chloroplast. Mg-protoporphyrin_IX_magnesio-lyase_d0 (reversible) (EC 6.6.1.1), encoded by ATBla_1_1G17390 and ATBla_1_4G25680 and ATBla_1_5G21540.
- H2O, water + Adenosine 5-triphosphate + Magnesium_cation + Protoporphyrin + 642.102 prot_G00223 + 1190.72 prot_G01389 + 357.62 prot_G01445 -> Adenosine 5-diphosphate + Orthophosphate + 3 H+, proton + Magnesium_protoporphyrin in the chloroplast. Mg-protoporphyrin IX magnesio-lyase d0 (EC 6.6.1.1), encoded by ATBla_1_1G17390 and ATBla_1_5G21540 and ATBla_1_5G45070.
- Adenosine 5-diphosphate + Orthophosphate + 3 H+, proton + Magnesium_protoporphyrin + 642.102 prot_G00223 + 1190.72 prot_G01389 + 357.62 prot_G01445 -> H2O, water + Adenosine 5-triphosphate + Magnesium_cation + Protoporphyrin in the chloroplast. Mg-protoporphyrin_IX_magnesio-lyase_d0 (reversible) (EC 6.6.1.1), encoded by ATBla_1_1G17390 and ATBla_1_5G21540 and ATBla_1_5G45070.
- 2 H2O, water + 4 Fe3+ + 0.364046 prot_Q9S756 -> O2, oxygen + 4 H+, proton + 4 Fe2+ in the chloroplast. Fe(II):oxygen oxidoreductase; (reversible) (EC 1.16.3.1), encoded by At2g40300.
- O2, oxygen + 2 H+, proton + Coproporphyrinogen_III + 0.594184 prot_G01169 -> 2 H2O, water + Protoporphyrinogen_IX + 2 CO2, carbon dioxide in the chloroplast. coproporphyrinogen III oxidase d0 (EC 1.3.3.3), encoded by ATBla_1_4G13310.
- 2 H2O, water + 4 Fe3+ + 0.355882 prot_Q9SRL5 -> O2, oxygen + 4 H+, proton + 4 Fe2+ in the chloroplast. Fe(II):oxygen oxidoreductase; (reversible) (EC 1.16.3.1), encoded by At3g11050.
- Nicotinamide adenine dinucleotide phosphate - reduced + O2, oxygen + H+, proton + Magnesium protoporphyrin monomethyl ester + 1.24699 prot_G00751 -> H2O, water + Nicotinamide adenine dinucleotide phosphate + 13(1)-Hydroxy-magnesium-protoporphyrin IX 13-monomethyl ester in the chloroplast. magnesium-protoporphyrin IX monomethyl ester (oxidative) cyclase (EC 1.14.13.81), encoded by ATBla_1_3G52390.
- 2 H2O, water + 4 Fe3+ + 0.361638 prot_Q9LYN2 -> O2, oxygen + 4 H+, proton + 4 Fe2+ in the chloroplast. Fe(II):oxygen oxidoreductase; (reversible) (EC 1.16.3.1), encoded by At3g56090.
- Nicotinamide adenine dinucleotide phosphate - reduced + O2, oxygen + H+, proton + 13(1)-Hydroxy-magnesium-protoporphyrin IX 13-monomethyl ester + 1.24699 prot_G00751 -> 2 H2O, water + Nicotinamide adenine dinucleotide phosphate + 13(1)-Oxo-magnesium-protoporphyrin IX 13-monomethyl ester in the chloroplast. magnesium-protoporphyrin IX monomethyl ester (oxidative) cyclase (EC 1.14.13.81), encoded by ATBla_1_3G52390.
- 2 H2O, water + 4 Fe3+ + 0.353373 prot_Q39101 -> O2, oxygen + 4 H+, proton + 4 Fe2+ in the chloroplast. Fe(II):oxygen oxidoreductase; (reversible) (EC 1.16.3.1), encoded by At5g01600.
- Nicotinamide adenine dinucleotide phosphate - reduced + O2, oxygen + 13(1)-Oxo-magnesium-protoporphyrin IX 13-monomethyl ester + 1.24699 prot_G00751 -> 2 H2O, water + Nicotinamide adenine dinucleotide phosphate + Divinylprotochlorophyllide in the chloroplast. magnesium-protoporphyrin IX monomethyl ester (oxidative) cyclase (EC 1.14.13.81), encoded by ATBla_1_3G52390.
- H2O, water + 4 Porphobilinogen + 37.9278 prot_G01493 -> Hydroxymethylbilane + 4 Ammonia in the chloroplast. uroporphyrinogen I synthetase d0 (EC 2.5.1.61), encoded by ATBla_1_5G17020.
- Hydroxymethylbilane + 0.00887484 prot_G00485 -> H2O, water + Uroporphyrinogen_III in the chloroplast. URO-synthase_d0 (EC 4.2.1.75), encoded by ATBla_1_2G26010.
- H2O, water + Uroporphyrinogen_III + 0.00887484 prot_G00485 -> Hydroxymethylbilane in the chloroplast. URO-synthase_d0 (reversible) (EC 4.2.1.75), encoded by ATBla_1_2G26010.
- 4 H+, proton + Uroporphyrinogen_III + 31.9444 prot_G00557 -> Coproporphyrinogen_III + 4 CO2, carbon dioxide in the chloroplast. uroporphyrinogen III decarboxylase d0 (EC 4.1.1.37), encoded by ATBla_1_2G39650.
- 4 H+, proton + Uroporphyrinogen_III + 33.8906 prot_G00854 -> Coproporphyrinogen_III + 4 CO2, carbon dioxide in the chloroplast. uroporphyrinogen III decarboxylase d0 (EC 4.1.1.37), encoded by ATBla_1_3G24010.
- Nicotinamide adenine dinucleotide phosphate - reduced + 3 H+, proton + Divinylprotochlorophyllide + 172.931 prot_G01069 -> Nicotinamide adenine dinucleotide phosphate + Divinyl chlorophyllide a in the chloroplast. chlorophyllide-a:NADP+ 7,8-oxidoreductase (reversible) (EC 1.3.1.33), encoded by ATBla_1_4G34340.
- Nicotinamide adenine dinucleotide phosphate - reduced + Divinyl chlorophyllide a + 1.95861 prot_G01393 -> Nicotinamide adenine dinucleotide phosphate + H+, proton + Chlorophyllide a in the chloroplast. chlorophyllide-a:NADP+ oxidoreductase (EC 1.3.1.75), encoded by ATBla_1_5G26390.
- Nicotinamide adenine dinucleotide - reduced + H+, proton + Chlorophyllide_b + 0.00325268 prot_G01386 -> 7(1)-Hydroxychlorophyllide_a + Nicotinamide adenine dinucleotide in the chloroplast. chlorophyllide_b_reductase_d0 (reversible) (EC 1.1.1.294), encoded by ATBla_1_5G13730.
- 7(1)-Hydroxychlorophyllide_a + Nicotinamide adenine dinucleotide + 21.9731 prot_G01386 -> Nicotinamide adenine dinucleotide - reduced + H+, proton + Chlorophyllide_b in the chloroplast. chlorophyllide b reductase d0 (EC 1.1.1.294), encoded by ATBla_1_5G13730.
- Nicotinamide adenine dinucleotide phosphate - reduced + H+, proton + Chlorophyllide_b + 19.537 prot_G01386 -> Nicotinamide adenine dinucleotide phosphate + 7(1)-Hydroxychlorophyllide_a in the chloroplast. chlorophyllide_b_reductase_d0 (reversible) (EC 1.1.1.294), encoded by ATBla_1_5G13730.
- Nicotinamide adenine dinucleotide phosphate + 7(1)-Hydroxychlorophyllide_a + 12.2787 prot_G01386 -> Nicotinamide adenine dinucleotide phosphate - reduced + H+, proton + Chlorophyllide_b in the chloroplast. chlorophyllide b reductase d0 (EC 1.1.1.294), encoded by ATBla_1_5G13730.
- H+, proton + Chlorophyllide a + [PR010401] Phytyl_diphosphate + 0.00490438 prot_G00900 -> Diphosphate, Pyrophosphate + [PR010401] Chlorophyll_a in the chloroplast. chlorophyll synthase (EC 2.5.1.62), encoded by ATBla_1_3G47450.
- Diphosphate, Pyrophosphate + [PR010401] Chlorophyll_a + 0.00490438 prot_G00900 -> H+, proton + Chlorophyllide a + [PR010401] Phytyl_diphosphate in the chloroplast. chlorophyll synthase (reversible) (EC 2.5.1.62), encoded by ATBla_1_3G47450.
- 2 H+, proton + [PR010401] Phytyl_diphosphate + Chlorophyllide_b + 0.00490438 prot_G00900 -> Diphosphate, Pyrophosphate + [PR010401] Chlorophyll_b in the chloroplast. chlorophyll synthase (EC 2.5.1.62), encoded by ATBla_1_3G47450.
- Diphosphate, Pyrophosphate + [PR010401] Chlorophyll_b + 0.00490438 prot_G00900 -> 2 H+, proton + [PR010401] Phytyl_diphosphate + Chlorophyllide_b in the chloroplast. chlorophyll synthase (reversible) (EC 2.5.1.62), encoded by ATBla_1_3G47450.
- O2, oxygen + 4 H+, proton + 4 Fe2+ + 2.0623 prot_Q9S756 -> 2 H2O, water + 4 Fe3+ in the chloroplast. Fe(II):oxygen oxidoreductase; (EC 1.16.3.1), encoded by At2g40300.
- O2, oxygen + 4 H+, proton + 4 Fe2+ + 2.01606 prot_Q9SRL5 -> 2 H2O, water + 4 Fe3+ in the chloroplast. Fe(II):oxygen oxidoreductase; (EC 1.16.3.1), encoded by At3g11050.
- O2, oxygen + 4 H+, proton + 4 Fe2+ + 2.04866 prot_Q9LYN2 -> 2 H2O, water + 4 Fe3+ in the chloroplast. Fe(II):oxygen oxidoreductase; (EC 1.16.3.1), encoded by At3g56090.
- O2, oxygen + 4 H+, proton + 4 Fe2+ + 2.00185 prot_Q39101 -> 2 H2O, water + 4 Fe3+ in the chloroplast. Fe(II):oxygen oxidoreductase; (EC 1.16.3.1), encoded by At5g01600.
- Heme + 2 H+, proton + 0.0271164 prot_O04921 -> Protoporphyrin + Fe2+ in the chloroplast. protoheme ferro-lyase (protoporphyrin-forming) (reversible) (EC 4.98.1.1), encoded by At2g30390.
- Protoporphyrin + Fe2+ + 183.091 prot_O04921 -> Heme + 2 H+, proton in the chloroplast. protoheme ferro-lyase (protoporphyrin-forming) (EC 4.98.1.1), encoded by At2g30390.
- Heme + 2 H+, proton + 0.02492 prot_P42043 -> Protoporphyrin + Fe2+ in the chloroplast. protoheme ferro-lyase (protoporphyrin-forming) (reversible) (EC 4.98.1.1), encoded by At5g26030.
- Protoporphyrin + Fe2+ + 40.071 prot_P42043 -> Heme + 2 H+, proton in the chloroplast. protoheme ferro-lyase (protoporphyrin-forming) (EC 4.98.1.1), encoded by At5g26030.
- Nicotinamide adenine dinucleotide phosphate - reduced + H+, proton + Protochlorophyllide + 60.7879 prot_G01069 -> Nicotinamide adenine dinucleotide phosphate + Chlorophyllide a in the chloroplast. Chlorophyllide-a:NADP+ 7,8-oxidoreductase (reversible) (EC 1.3.1.33), encoded by ATBla_1_4G34340.
- Nicotinamide adenine dinucleotide phosphate + Chlorophyllide a + 172.931 prot_G01069 -> Nicotinamide adenine dinucleotide phosphate - reduced + H+, proton + Protochlorophyllide in the chloroplast. Chlorophyllide-a:NADP+ 7,8-oxidoreductase (EC 1.3.1.33), encoded by ATBla_1_4G34340.
- Nicotinamide adenine dinucleotide phosphate - reduced + H+, proton + Protochlorophyllide + 61.5135 prot_G01431 -> Nicotinamide adenine dinucleotide phosphate + Chlorophyllide a in the chloroplast. Chlorophyllide-a:NADP+ 7,8-oxidoreductase (reversible) (EC 1.3.1.33), encoded by ATBla_1_5G52980.
- Nicotinamide adenine dinucleotide phosphate + Chlorophyllide a + 174.995 prot_G01431 -> Nicotinamide adenine dinucleotide phosphate - reduced + H+, proton + Protochlorophyllide in the chloroplast. Chlorophyllide-a:NADP+ 7,8-oxidoreductase (EC 1.3.1.33), encoded by ATBla_1_5G52980.
- Nicotinamide adenine dinucleotide phosphate - reduced + H+, proton + L-Glutamyl-tRNA(Glu) + 0.44804 prot_standard -> Nicotinamide adenine dinucleotide phosphate + S-4-Amino-5-oxopentanoate + tRNA(Glu) in the chloroplast. L-glutamate-semialdehyde: NADP+ oxidoreductase(L-glutamyl-tRNA(Glu)-forming) (EC 1.2.1.70), no gene assigned.
- S-4-Amino-5-oxopentanoate + 12.2231 prot_G00788 -> 5-Aminolevulinate in the chloroplast. (S)-4-Amino-5-oxopentanoate 4,5-aminomutase (EC 5.4.3.8), encoded by ATBla_1_3G44500.
- 2 5-Aminolevulinate + 0.671394 prot_G00157 -> 2 H2O, water + H+, proton + Porphobilinogen in the chloroplast. porphobilinogen synthase (EC 4.2.1.24), encoded by ATBla_1_1G62130.
- Nicotinamide adenine dinucleotide phosphate + H+, proton + Chlorophyllide a + 3.00781 prot_G01393 -> Nicotinamide adenine dinucleotide phosphate - reduced + Divinyl chlorophyllide a in the chloroplast. chlorophyllide-a:NADP+ oxidoreductase (reversible) (EC 1.3.1.75), encoded by ATBla_1_5G26390.
- Nicotinamide adenine dinucleotide phosphate + Divinyl chlorophyllide a + 172.931 prot_G01069 -> Nicotinamide adenine dinucleotide phosphate - reduced + 3 H+, proton + Divinylprotochlorophyllide in the chloroplast. chlorophyllide-a:NADP+ 7,8-oxidoreductase (EC 1.3.1.33), encoded by ATBla_1_4G34340.
- Nicotinamide adenine dinucleotide phosphate - reduced + 3 H+, proton + Divinylprotochlorophyllide + 174.995 prot_G01431 -> Nicotinamide adenine dinucleotide phosphate + Divinyl chlorophyllide a in the chloroplast. chlorophyllide-a:NADP+ 7,8-oxidoreductase (reversible) (EC 1.3.1.33), encoded by ATBla_1_5G52980.
- Nicotinamide adenine dinucleotide phosphate + Divinyl chlorophyllide a + 174.995 prot_G01431 -> Nicotinamide adenine dinucleotide phosphate - reduced + 3 H+, proton + Divinylprotochlorophyllide in the chloroplast. chlorophyllide-a:NADP+ 7,8-oxidoreductase (EC 1.3.1.33), encoded by ATBla_1_5G52980.
- Nicotinamide adenine dinucleotide phosphate - reduced + H+, proton + Divinylprotochlorophyllide + 1.95861 prot_G01393 -> Nicotinamide adenine dinucleotide phosphate + Protochlorophyllide in the chloroplast. chlorophyllide-a:NADP+ oxidoreductase (EC 1.3.1.75), encoded by ATBla_1_5G26390.
- Nicotinamide adenine dinucleotide phosphate - reduced + O2, oxygen + H+, proton + Chlorophyllide a + 1.13644 prot_G00154 -> H2O, water + Nicotinamide adenine dinucleotide phosphate + 7(1)-Hydroxychlorophyllide_a in the chloroplast. chlorophyllide-a,NADPH:oxygen 7(1)-oxidoreductase (hydroxylating) (EC 1.14.13.122), encoded by ATBla_1_1G42520.
- Nicotinamide adenine dinucleotide phosphate - reduced + O2, oxygen + H+, proton + 7(1)-Hydroxychlorophyllide_a + 1.13644 prot_G00154 -> 2 H2O, water + Nicotinamide adenine dinucleotide phosphate + Chlorophyllide_b in the chloroplast. 7(1)-hydroxychlorophyllide-a,NADPH:oxygen 7(1)-oxidoreductase (EC 1.14.13.122), encoded by ATBla_1_1G42520.
- 2 Nicotinamide adenine dinucleotide phosphate - reduced + 2 O2, oxygen + 2 H+, proton + Chlorophyllide a + 1.13644 prot_G00154 -> 3 H2O, water + 2 Nicotinamide adenine dinucleotide phosphate + Chlorophyllide_b in the chloroplast. chlorophyllide-a oxygenase (EC 1.14.13.122), encoded by ATBla_1_1G42520.
- S-4-Amino-5-oxopentanoate + 12.2257 prot_G01546 -> 5-Aminolevulinate in the chloroplast. (S)-4-Amino-5-oxopentanoate 4,5-aminomutase (EC 5.4.3.8), encoded by ATBla_1_5G62210.
- Nicotinamide adenine dinucleotide phosphate + S-4-Amino-5-oxopentanoate + tRNA(Glu) + 0.44804 prot_standard -> Nicotinamide adenine dinucleotide phosphate - reduced + H+, proton + L-Glutamyl-tRNA(Glu) in the chloroplast. L-glutamate-semialdehyde: NADP+ oxidoreductase(L-glutamyl-tRNA(Glu)-forming) (reversible) (EC 1.2.1.70), no gene assigned.
- Adenosine 5-triphosphate + Glutamate + tRNA(Glu) + 0.44804 prot_standard -> Adenosine 5-monophosphate + Diphosphate, Pyrophosphate + L-Glutamyl-tRNA(Glu) in the chloroplast. glutamate-tRNA synthetase (EC 6.1.1.17), no gene assigned.
- Nicotinamide adenine dinucleotide - reduced + [PR010401] Chlorophyll_b + 0.00325268 prot_G01386 -> 7(1)-Hydroxychlorophyll_a + Nicotinamide adenine dinucleotide in the chloroplast. chlorophyllide_b_reductase_d0 (reversible) (EC 1.1.1.294), encoded by ATBla_1_5G13730.
- 7(1)-Hydroxychlorophyll_a + Nicotinamide adenine dinucleotide + 21.9731 prot_G01386 -> Nicotinamide adenine dinucleotide - reduced + [PR010401] Chlorophyll_b in the chloroplast. chlorophyllide b reductase d0 (EC 1.1.1.294), encoded by ATBla_1_5G13730.
- Nicotinamide adenine dinucleotide phosphate - reduced + [PR010401] Chlorophyll_b + 19.537 prot_G01386 -> Nicotinamide adenine dinucleotide phosphate + 7(1)-Hydroxychlorophyll_a in the chloroplast. chlorophyllide_b_reductase_d0 (reversible) (EC 1.1.1.294), encoded by ATBla_1_5G13730.
- Nicotinamide adenine dinucleotide phosphate + 7(1)-Hydroxychlorophyll_a + 12.2787 prot_G01386 -> Nicotinamide adenine dinucleotide phosphate - reduced + [PR010401] Chlorophyll_b in the chloroplast. chlorophyllide b reductase d0 (EC 1.1.1.294), encoded by ATBla_1_5G13730.
- 3 O2, oxygen + Protoporphyrinogen_IX + 2.22153 prot_G01087 -> 3 Hydrogen peroxide + Protoporphyrin in the chloroplast. protoporphyrinogen-IX:oxygen oxidoreductase (EC 1.3.3.4), encoded by ATBla_1_4G11730.
- Magnesium_protoporphyrin + S-Adenosylmethionine + 55.8611 prot_G01113 -> Magnesium protoporphyrin monomethyl ester + Adenosylhomocysteine in the chloroplast. S-adenosyl-L-methionine:magnesium-protoporphyrin-IX O-methyltransferase (EC 2.1.1.11), encoded by ATBla_1_4G31910.
- Magnesium protoporphyrin monomethyl ester + Adenosylhomocysteine + 55.8611 prot_G01113 -> Magnesium_protoporphyrin + S-Adenosylmethionine in the chloroplast. S-adenosyl-L-methionine:magnesium-protoporphyrin-IX O-methyltransferase (reversible) (EC 2.1.1.11), encoded by ATBla_1_4G31910.